# Biosynthesis of amino acids - Daphnia pulex (common water flea)
KEGG pathway dpx01230
Organism: Daphnia pulex (common water flea) (Eukaryotes > Animals > other Arthropods > Crustaceans)
Projected from a reference pathway through KEGG orthologs, so not all of it need apply to this organism.
Class: Pathway map

This map presents a modular architecture of the biosynthesis pathways of twenty amino acids, which may be viewed as consisting of the core part and its extensions. The core part is the KEGG module for conversion of three-carbon compounds from glyceraldehyde-3P to pyruvate, together with the pathways around serine and glycine. This KEGG module is the most conserved one in the KEGG MODULE database and is found in almost all the completely sequenced genomes. The extensions are the pathways containing the reaction modules RM001, RM033, RM032, and RM002 for biosynthesis of branched-chain amino acids (left) and basic amino acids (bottom), and the pathways for biosynthesis of histidine and aromatic amino acids (top right). It is interesting to note that the so-called essential amino acids that cannot be synthesized in human and other organisms generally appear in these extensions. Furthermore, the bottom extension of basic amino acids appears to be most divergent containing multiple pathways for lysine biosynthesis and multiple gene sets for arginine biosynthesis.

Pentose phosphate pathway, non-oxidative phase, fructose-6P => ribose-5P (module M00007, complete in this genome)
Step 1: D-Fructose 6-phosphate + D-Glyceraldehyde 3-phosphate <=> D-Erythrose 4-phosphate + D-Xylulose 5-phosphate (R01067, EC 2.2.1.1). Catalysed by transketolase: DAPPUDRAFT_308853.
Step 2: D-Erythrose 4-phosphate + D-Fructose 6-phosphate <=> Sedoheptulose 7-phosphate + D-Glyceraldehyde 3-phosphate. Sedoheptulose 7-phosphate + D-Glyceraldehyde 3-phosphate <=> D-Erythrose 4-phosphate + D-Fructose 6-phosphate (R08575, EC 2.2.1.2). Catalysed by transaldolase: DAPPUDRAFT_304993.
Step 3: Sedoheptulose 7-phosphate + D-Glyceraldehyde 3-phosphate <=> D-Ribose 5-phosphate + D-Xylulose 5-phosphate (R01641, EC 2.2.1.1). Catalysed by transketolase: DAPPUDRAFT_308853.
Step 4: D-Xylulose 5-phosphate <=> D-Ribulose 5-phosphate. D-Ribulose 5-phosphate <=> D-Xylulose 5-phosphate (R01529, EC 5.1.3.1). Catalysed by ribulose-phosphate 3-epimerase: DAPPUDRAFT_308929.
Step 5: D-Ribulose 5-phosphate <=> D-Ribose 5-phosphate. D-Ribose 5-phosphate <=> D-Ribulose 5-phosphate (R01056, EC 5.3.1.6). Catalysed by ribose 5-phosphate isomerase A: DAPPUDRAFT_313516.

Citrate cycle, first carbon oxidation, oxaloacetate => 2-oxoglutarate (module M00010, complete in this genome)
Step 1: Oxaloacetate + Acetyl-CoA => Citrate. Citrate + CoA <=> Acetyl-CoA + H2O + Oxaloacetate (R00351, EC 2.3.3.1). Catalysed by citrate synthase: DAPPUDRAFT_299958.
Step 2: Citrate => Isocitrate. Citrate <=> cis-Aconitate + H2O (R01325, EC 4.2.1.3). Catalysed by aconitate hydratase: ACO1 (DAPPUDRAFT_219334), ACN2 (DAPPUDRAFT_306094). Then: Isocitrate <=> cis-Aconitate + H2O (R01900, EC 4.2.1.3). Catalysed by aconitate hydratase: ACO1, ACN2. Alternatively: Citrate <=> Isocitrate (R01324, EC 4.2.1.3). Catalysed by aconitate hydratase: ACO1, ACN2.
Step 3: Isocitrate => 2-Oxoglutarate. Isocitrate + NADP+ <=> Oxalosuccinate + NADPH + H+ (R01899, EC 1.1.1.42). Catalysed by isocitrate dehydrogenase: DAPPUDRAFT_299809, DAPPUDRAFT_301820. Then: Oxalosuccinate <=> 2-Oxoglutarate + CO2 (R00268, EC 1.1.1.42). Catalysed by isocitrate dehydrogenase: DAPPUDRAFT_299809, DAPPUDRAFT_301820. Alternatively: Isocitrate + NADP+ <=> 2-Oxoglutarate + CO2 + NADPH + H+ (R00267, EC 1.1.1.42). Catalysed by isocitrate dehydrogenase: DAPPUDRAFT_299809, DAPPUDRAFT_301820. Alternatively: Isocitrate + NAD+ <=> 2-Oxoglutarate + CO2 + NADH + H+ (R00709, EC 1.1.1.41). Catalysed by isocitrate dehydrogenase (NAD+): DAPPUDRAFT_222251, DAPPUDRAFT_231247, DAPPUDRAFT_303613.

Serine biosynthesis, glycerate-3P => serine (module M00020, complete in this genome)
Step 1: 3-Phospho-D-glycerate <=> 3-Phosphonooxypyruvate. 3-Phospho-D-glycerate + NAD+ <=> 3-Phosphonooxypyruvate + NADH + H+ (R01513, EC 1.1.1.95). Catalysed by D-3-phosphoglycerate dehydrogenase / 2-oxoglutarate reductase: DAPPUDRAFT_41785.
Step 2: 3-Phosphonooxypyruvate <=> O-Phospho-L-serine. O-Phospho-L-serine + 2-Oxoglutarate <=> 3-Phosphonooxypyruvate + L-Glutamate (R04173, EC 2.6.1.52). Catalysed by phosphoserine aminotransferase: DAPPUDRAFT_306988.
Step 3: O-Phospho-L-serine => L-Serine. O-Phospho-L-serine + H2O <=> L-Serine + Orthophosphate (R00582, EC 3.1.3.3). Catalysed by phosphoserine phosphatase: DAPPUDRAFT_300856.

Proline biosynthesis, glutamate => proline (module M00015, complete in this genome)
Step 1: L-Glutamate => L-Glutamyl 5-phosphate. ATP + L-Glutamate <=> ADP + L-Glutamyl 5-phosphate (R00239, EC 2.7.2.11). Catalysed by delta-1-pyrroline-5-carboxylate synthetase: DAPPUDRAFT_41805.
Step 2: L-Glutamyl 5-phosphate => L-Glutamate 5-semialdehyde. L-Glutamate 5-semialdehyde + Orthophosphate + NADP+ <=> L-Glutamyl 5-phosphate + NADPH + H+ (R03313, EC 1.2.1.41). Catalysed by delta-1-pyrroline-5-carboxylate synthetase: DAPPUDRAFT_41805.
Step 3: L-Glutamate 5-semialdehyde => (S)-1-Pyrroline-5-carboxylate. L-Glutamate 5-semialdehyde <=> (S)-1-Pyrroline-5-carboxylate + H2O (R03314). Non-enzymatic.
Step 4: (S)-1-Pyrroline-5-carboxylate => L-Proline. L-Proline + NADP+ <=> (S)-1-Pyrroline-5-carboxylate + NADPH + H+ (R01251, EC 1.5.1.2). Catalysed by pyrroline-5-carboxylate reductase: DAPPUDRAFT_304427, DAPPUDRAFT_65532.

Cysteine biosynthesis, homocysteine + serine => cysteine (module M00338, complete in this genome)
Step 1: L-Serine + L-Homocysteine => L-Cystathionine. L-Serine + L-Homocysteine <=> L-Cystathionine + H2O (R01290, EC 4.2.1.22). Catalysed by cystathionine beta-synthase: DAPPUDRAFT_218706, DAPPUDRAFT_333777.
Step 2: L-Cystathionine => L-Cysteine. L-Cystathionine + H2O <=> L-Cysteine + Ammonia + 2-Oxobutanoate (R01001, EC 4.4.1.1). Catalysed by cystathionine gamma-lyase: DAPPUDRAFT_119078, DAPPUDRAFT_304533, DAPPUDRAFT_306997.

Glycolysis, core module involving three-carbon compounds (module M00002, partly present)
Step 1: Glycerone phosphate <=> D-Glyceraldehyde 3-phosphate. Reaction R01015. No gene is listed for this step.
Step 2: D-Glyceraldehyde 3-phosphate <=> 3-Phospho-D-glyceroyl phosphate. D-Glyceraldehyde 3-phosphate + Orthophosphate + NAD+ <=> 3-Phospho-D-glyceroyl phosphate + NADH + H+ (R01061, EC 1.2.1.12). Catalysed by glyceraldehyde 3-phosphate dehydrogenase (phosphorylating): DAPPUDRAFT_302823.
Step 3: 3-Phospho-D-glyceroyl phosphate <=> 3-Phospho-D-glycerate. ATP + 3-Phospho-D-glycerate <=> ADP + 3-Phospho-D-glyceroyl phosphate (R01512, EC 2.7.2.3). Catalysed by phosphoglycerate kinase: DAPPUDRAFT_299795.
Step 4: 3-Phospho-D-glycerate <=> 2-Phospho-D-glycerate. 2-Phospho-D-glycerate <=> 3-Phospho-D-glycerate (R01518, EC 5.4.2.11). Catalysed by 2,3-bisphosphoglycerate-dependent phosphoglycerate mutase: DAPPUDRAFT_222210.
Step 5: 2-Phospho-D-glycerate <=> Phosphoenolpyruvate. 2-Phospho-D-glycerate <=> Phosphoenolpyruvate + H2O (R00658, EC 4.2.1.11). Catalysed by enolase 1/2/3: ENO (DAPPUDRAFT_347595).
Step 6: Phosphoenolpyruvate => Pyruvate. ATP + Pyruvate <=> ADP + Phosphoenolpyruvate (R00200, EC 2.7.1.40). Catalysed by pyruvate kinase: DAPPUDRAFT_334106.

Urea cycle (module M00029, partly present)
Step 1: Ammonia => Carbamoyl phosphate. Reaction R00149. No gene is listed for this step.
Step 2: Carbamoyl phosphate + L-Ornithine => L-Citrulline. Reaction R01398. No gene is listed for this step.
Step 3: L-Citrulline + L-Aspartate => N-(L-Arginino)succinate. ATP + L-Citrulline + L-Aspartate <=> AMP + Diphosphate + N-(L-Arginino)succinate (R01954, EC 6.3.4.5). Catalysed by argininosuccinate synthase: DAPPUDRAFT_187509.
Step 4: N-(L-Arginino)succinate => L-Arginine + Fumarate. N-(L-Arginino)succinate <=> Fumarate + L-Arginine (R01086, EC 4.3.2.1). Catalysed by argininosuccinate lyase: DAPPUDRAFT_304871.
Step 5: L-Arginine => L-Ornithine + Urea. L-Arginine + H2O <=> L-Ornithine + Urea (R00551, EC 3.5.3.1). Catalysed by arginase: DAPPUDRAFT_124873, DAPPUDRAFT_214469.

Further reactions
- 3-Methyl-2-oxobutanoic acid <=> L-Valine. L-Valine + 2-Oxoglutarate <=> 3-Methyl-2-oxobutanoic acid + L-Glutamate (R01214, EC 2.6.1.42). Catalysed by branched-chain amino acid aminotransferase: DAPPUDRAFT_300660.
- (S)-3-Methyl-2-oxopentanoic acid <=> L-Isoleucine. L-Isoleucine + 2-Oxoglutarate <=> (S)-3-Methyl-2-oxopentanoic acid + L-Glutamate (R02199, EC 2.6.1.42). Catalysed by branched-chain amino acid aminotransferase: DAPPUDRAFT_300660.
- meso-2,6-Diaminoheptanedioate => L-Lysine. meso-2,6-Diaminoheptanedioate <=> L-Lysine + CO2 (R00451, EC 4.1.1.20). Catalysed by diaminopimelate decarboxylase: DAPPUDRAFT_316211.
- L-Homocysteine => L-Methionine. 5-Methyltetrahydrofolate + L-Homocysteine <=> Tetrahydrofolate + L-Methionine (R00946, EC 2.1.1.13). Catalysed by 5-methyltetrahydrofolate--homocysteine methyltransferase: DAPPUDRAFT_314321.
- L-Threonine => 2-Oxobutanoate. L-Threonine <=> 2-Oxobutanoate + Ammonia (R00996, EC 4.3.1.19). Catalysed by threonine dehydratase: DAPPUDRAFT_302120.
- L-Methionine => S-Adenosyl-L-methionine. Orthophosphate + Diphosphate + S-Adenosyl-L-methionine <=> ATP + L-Methionine + H2O (R00177, EC 2.5.1.6). Catalysed by S-adenosylmethionine synthetase: DAPPUDRAFT_220996, DAPPUDRAFT_299978.
- N-Acetylornithine => L-Ornithine. N-Acetylornithine + H2O <=> Acetate + L-Ornithine (R00669, EC 3.5.1.14). Catalysed by aminoacylase: DAPPUDRAFT_48442.
- D-Fructose 6-phosphate <=> D-Fructose 1,6-bisphosphate. ATP + D-Fructose 6-phosphate <=> ADP + D-Fructose 1,6-bisphosphate (R00756, EC 2.7.1.11). Catalysed by 6-phosphofructokinase 1: DAPPUDRAFT_42792.
- D-Fructose 1,6-bisphosphate <=> D-Glyceraldehyde 3-phosphate. D-Fructose 1,6-bisphosphate <=> Glycerone phosphate + D-Glyceraldehyde 3-phosphate (R01068, EC 4.1.2.13). Catalysed by fructose-bisphosphate aldolase, class I: DAPPUDRAFT_188180.
- Phenylpyruvate => L-Phenylalanine. L-Phenylalanine + 2-Oxoglutarate <=> Phenylpyruvate + L-Glutamate (R00694, EC 2.6.1.1). Catalysed by aspartate aminotransferase, cytoplasmic: DAPPUDRAFT_308666; aspartate aminotransferase, mitochondrial: DAPPUDRAFT_114061.
- 3-(4-Hydroxyphenyl)pyruvate => L-Tyrosine. L-Tyrosine + 2-Oxoglutarate <=> 3-(4-Hydroxyphenyl)pyruvate + L-Glutamate (R00734, EC 2.6.1.1). Catalysed by aspartate aminotransferase, cytoplasmic: DAPPUDRAFT_308666; aspartate aminotransferase, mitochondrial: DAPPUDRAFT_114061.
- D-Ribose 5-phosphate => 5-Phospho-alpha-D-ribose 1-diphosphate. ATP + D-Ribose 5-phosphate <=> AMP + 5-Phospho-alpha-D-ribose 1-diphosphate (R01049, EC 2.7.6.1). Catalysed by ribose-phosphate pyrophosphokinase: DAPPUDRAFT_300219.
- Pyruvate => Oxaloacetate. ATP + Pyruvate + HCO3- <=> ADP + Orthophosphate + Oxaloacetate (R00344, EC 6.4.1.1). Catalysed by pyruvate carboxylase: DAPPUDRAFT_299576, DAPPUDRAFT_70042.
- L-Aspartate <=> Oxaloacetate. L-Aspartate + 2-Oxoglutarate <=> Oxaloacetate + L-Glutamate (R00355, EC 2.6.1.1). Catalysed by aspartate aminotransferase, cytoplasmic: DAPPUDRAFT_308666; aspartate aminotransferase, mitochondrial: DAPPUDRAFT_114061.
- L-Glutamate => L-Glutamine. ATP + L-Glutamate + Ammonia <=> ADP + Orthophosphate + L-Glutamine (R00253, EC 6.3.1.2). Catalysed by glutamine synthetase: DAPPUDRAFT_206496.
- L-Threonine <=> Glycine. L-Threonine <=> Glycine + Acetaldehyde (R00751, EC 4.1.2.48). Catalysed by threonine aldolase: DAPPUDRAFT_324820.
- Glycine <=> L-Serine. 5,10-Methylenetetrahydrofolate + Glycine + H2O <=> Tetrahydrofolate + L-Serine (R00945, EC 2.1.2.1). Catalysed by glycine hydroxymethyltransferase: DAPPUDRAFT_301155, DAPPUDRAFT_52799.
- L-Serine => Pyruvate. L-Serine <=> Pyruvate + Ammonia (R00220, EC 4.3.1.19). Catalysed by threonine dehydratase: DAPPUDRAFT_302120.
- 2-Oxoglutarate <=> L-Glutamate. L-Alanine + 2-Oxoglutarate <=> Pyruvate + L-Glutamate (R00258, EC 2.6.1.2). Catalysed by alanine transaminase: DAPPUDRAFT_309150.
- (S)-1-Pyrroline-5-carboxylate => L-Proline. L-Proline + NAD+ <=> (S)-1-Pyrroline-5-carboxylate + NADH + H+ (R01248, EC 1.5.1.2). Catalysed by pyrroline-5-carboxylate reductase: DAPPUDRAFT_304427, DAPPUDRAFT_65532.
- L-Phenylalanine => L-Tyrosine. Tetrahydrobiopterin + L-Phenylalanine + Oxygen <=> Dihydrobiopterin + L-Tyrosine + H2O (R01795, EC 1.14.16.1). Catalysed by phenylalanine-4-hydroxylase: DAPPUDRAFT_220530, DAPPUDRAFT_310424.
- L-Leucine <=> 4-Methyl-2-oxopentanoate. L-Leucine + 2-Oxoglutarate <=> 4-Methyl-2-oxopentanoate + L-Glutamate (R01090, EC 2.6.1.42). Catalysed by branched-chain amino acid aminotransferase: DAPPUDRAFT_300660.

Other genes on the map
- DAPPUDRAFT_110162: hypothetical protein [K00264; EC 1.4.1.14]

Modules complete in this genome
- Serine biosynthesis, glycerate-3P => serine (M00020)
- Cysteine biosynthesis, homocysteine + serine => cysteine (M00338)
- Citrate cycle, first carbon oxidation, oxaloacetate => 2-oxoglutarate (M00010)
- PRPP biosynthesis, ribose-5P => PRPP (M00005)
- Pentose phosphate pathway, non-oxidative phase, fructose-6P => ribose-5P (M00007)
- Proline biosynthesis, glutamate => proline (M00015)
